Terpenoid backbone biosynthesis in Nitrospira moscoviensis
Subsystem of KBase model GCF_001273775.1, a genome-scale metabolic model of Nitrospira moscoviensis. It holds 12 reactions and 8 genes.
The model file names no subsystems; reactions are grouped by the subsystem or pathway that their identifiers have in BiGG, VMH, KEGG or MetaCyc, so a group may be only a fragment of its pathway.

1. dimethyallyl diphosphate:NADP+ oxidoreductase, EC 1.17.1.2
   NADPH + H+ + 1-Hydroxy-2-methyl-2-butenyl 4-diphosphate → H2O + NADP + DMAPP  (cytosol)
   Genes: NITMOv2_RS03315

2. Dimethylallyl-diphosphate:isopentenyl-diphosphate, EC 2.5.1.1
   Isopentenyldiphosphate + DMAPP → PPi + H+ + Geranyldiphosphate  (cytosol)
   Genes: NITMOv2_RS02640 and NITMOv2_RS17170

3. Geranyl-diphosphate:isopentenyl-diphosphate geranyltrans-transferase, EC 2.5.1.10
   Isopentenyldiphosphate + Geranyldiphosphate → PPi + H+ + Farnesyldiphosphate  (cytosol)
   Genes: NITMOv2_RS02640 and NITMOv2_RS17170

4. trans,trans-Farnesyl-diphosphate:isopentenyl-diphosphate farnesyltranstransferase, EC 2.5.1.29
   Isopentenyldiphosphate + Farnesyldiphosphate → PPi + H+ + Geranylgeranyl diphosphate  (cytosol)
   Genes: NITMOv2_RS17170

5. Undecaprenyl diphosphate synthase, EC 2.5.1.31
   8 Isopentenyldiphosphate + Farnesyldiphosphate ⇌ 8 PPi + 8 H+ + Bactoprenyl diphosphate  (cytosol)
   Genes: NITMOv2_RS06485

6. 1-Deoxy-D-xylulose-5-phosphate isomeroreductase, EC 1.1.1.267
   NADP + 2-C-methyl-D-erythritol4-phosphate ⇌ NADPH + H+ + 1-deoxy-D-xylulose5-phosphate  (cytosol)
   Genes: NITMOv2_RS06475

7. 1-hydroxy-2-methyl-2-(E)-butenyl 4-diphosphate reductase (dmpp), EC 1.17.1.2
   NADH + H+ + 1-Hydroxy-2-methyl-2-butenyl 4-diphosphate → H2O + NAD + DMAPP  (cytosol)
   Genes: NITMOv2_RS03315

8. isopentenyl-diphosphate:NAD+ oxidoreductase, EC 1.17.1.2
   NADH + H+ + 1-Hydroxy-2-methyl-2-butenyl 4-diphosphate → H2O + NAD + Isopentenyldiphosphate  (cytosol)
   Genes: NITMOv2_RS03315

9. CTP: 2-C-Methyl-D-erythritol 4-phosphate cytidylyltransferase, EC 2.7.7.60
   CTP + 2-C-methyl-D-erythritol4-phosphate ⇌ PPi + 4--cytidine5-diphospho-2-C-methyl-D-erythritol  (cytosol)
   Genes: NITMOv2_RS15925

10. ATP:4-(Cytidine 5'-diphospho)-2-C-methyl-D-erythritol 2-phosphotransferase, EC 2.7.1.148
   ATP + 4--cytidine5-diphospho-2-C-methyl-D-erythritol ⇌ ADP + H+ + 2-phospho-4--cytidine5-diphospho-2-C-methyl-D-erythritol  (cytosol)
   Genes: NITMOv2_RS02955

11. 2-Phospho-4-(cytidine 5'-diphospho)-2-C-methyl-D-erythritol CMP-lyase (cyclizing), EC 4.6.1.12
   2-phospho-4--cytidine5-diphospho-2-C-methyl-D-erythritol ⇌ CMP + 2-C-methyl-D-erythritol2-4-cyclodiphosphate  (cytosol)
   Genes: NITMOv2_RS15920

12. isopentenyl-diphosphate:NAD(P)+ oxidoreductase, EC 1.17.1.2
   NADPH + H+ + 1-Hydroxy-2-methyl-2-butenyl 4-diphosphate → H2O + NADP + Isopentenyldiphosphate  (cytosol)
   Genes: NITMOv2_RS03315